CS_bin_20_pep (JianfengLiu1/Biohydrogen_GEMs_iMeta): Folate Metabolism
Organism: an organism or community that the file does not name
7 reactions and 2 genes.
The model file names no subsystems; reactions are grouped by the subsystem or pathway that their identifiers have in BiGG, VMH, KEGG or MetaCyc, so a group may be only a fragment of its pathway.

1. Glycolaldehyde dehydrogenase (GCALDD), EC 1.2.1.21
   Glycolaldehyde + H2O + NAD+ -> Glycolate + 2 H+ + NADH  (cytosol)

2. Methylenetetrahydrofolate dehydrogenase (NADP) (MTHFD), EC 1.5.1.5
   5,10-Methylenetetrahydrofolate + NADP+ <-> 5,10-Methenyltetrahydrofolate + NADPH  (cytosol)
   Genes: CS_bin_20_GM001783

3. Methenyltetrahydrofolate cyclohydrolase (MTHFC), EC 1.5.1.15, 3.5.4.9
   H2O + 5,10-Methenyltetrahydrofolate <-> 10-Formyltetrahydrofolate + H+  (cytosol)
   Genes: CS_bin_20_GM001783

4. Tetrahydrofolate aminomethyltransferase (THFAT), EC 2.1.2.10
   H2O + 5,10-Methenyltetrahydrofolate -> 5-Formyltetrahydrofolate + H+  (cytosol)
   Genes: CS_bin_20_GM001784

5. Aminomethyltransferase (FOMETRi), EC 2.1.2.10
   5-Formyltetrahydrofolate + H+ -> H2O + 5,10-Methenyltetrahydrofolate  (cytosol)

6. Methylenetetrahydrofolate dehydrogenase  NAD (MTHFD2i), EC 1.5.1.15
   5,10-Methylenetetrahydrofolate + NAD+ -> 5,10-Methenyltetrahydrofolate + NADH  (cytosol)
   Genes: CS_bin_20_GM001783

7. Formimidoyltransferase cyclodeaminase reversible (FTCD), EC 4.3.1.4
   5-Formiminotetrahydrofolate + 2 H+ -> 5,10-Methenyltetrahydrofolate + Ammonium  (cytosol)

Genes: CS_bin_20_GM001783, CS_bin_20_GM001784